One subsystem of Lactobacillus mindensis DSM 14500 (Tjmoutinho/Lactobacillus), a genome-scale metabolic model of Companilactobacillus mindensis: 3 reactions and 3 genes.
The model file names no subsystems; reactions are grouped by the subsystem or pathway that their identifiers have in BiGG, VMH, KEGG or MetaCyc, so a group may be only a fragment of its pathway.

1. 1D-myo-Inositol 3-phosphate phosphohydrolase, EC 3.1.3.25
   H2O + Inositol 3-phosphate -> Phosphate + L-Inositol  (cytosol)
   Genes: 1423770_._3_._peg_._376

2. ATP:streptomycin 6-phosphotransferase, EC 2.7.1.72
   ATP + Streptomycin <-> ADP + Streptomycin 6-phosphate  (cytosol)
   Genes: 1423770_._3_._peg_._1231

3. ATP:D-glucose 6-phosphotransferase, EC 2.7.1.1, 2.7.1.2
   ATP + D-Glucose <-> ADP + H+ + D-glucose-6-phosphate  (cytosol)
   Genes: 1423770_._3_._peg_._878

Subsystem: Streptomycin biosynthesis